Histidine metabolism in Helicobacter pylori GAM114Ai
Subsystem of AGORA2 Helicobacter pylori GAM114Ai, a genome-scale metabolic model of Helicobacter pylori GAM114Ai, version 2.01. It holds 3 reactions and 4 genes.
Reactions are grouped by the subsystem they have in other AGORA2 strains.

- H2O + imidazole-4-acetaldehyde + NAD+ → 2 H+ + imidazol-4-ylacetate + NADH in the cytoplasm. Imidazole Acetaldeyde Dehydrogenase (EC 1.2.1.3), encoded by WP_001930826.1.
- H2O + Indole-3-acetamide → indole-3-acetate + Ammonium in the cytoplasm. iad[c] amidohydrolase (EC 3.5.1.4), encoded by HMPREF1396_RS09780.
- 4-Imidazolone-5-propanoate + H2O → N-Formimidoyl-L-glutamate + H+ in the cytoplasm. Imidazolonepropionase (EC 3.5.2.7), encoded by WP_001931401.1 or HMPREF1396_RS07925.